AGORA2 Enterococcus faecalis B4672, a genome-scale metabolic model of Enterococcus faecalis B4672: subsystems with one or two reactions

Benzoate degradation
1. 4-oxalocrotonate tautomerase (2HMCOXT), EC 5.3.2.6
   2-Hydroxymuconate <=> 4-Oxalocrotonate  (cytosol)
   Genes: SQO_RS17735
2. 4-carboxymuconolactone decarboxylase (CMLDC), EC 4.1.1.44
   2-Carboxy-2,5-dihydro-5-oxofuran-2-acetate + H+ => 5-Oxo-4,5-dihydrofuran-2-acetate + CO2  (cytosol)
   Genes: SQO_RS18380

Vitamin B6 metabolism
1. 4-Hydroxy-L-threonine synthase (4HTHRS), EC 4.2.3.1
   H2O + O-Phospho-4-hydroxy-L-threonine => 4-Hydroxy-L-threonine + phosphate  (cytosol)
   Genes: SQO_RS15855
2. Pyridoxal Kinase (PYDXK), EC 2.7.1.35
   ATP + Pyridoxal => ADP + H+ + Pyridoxal 5-phosphate  (cytosol)

Aminobenzoate degradation
1. 4-Nitrophenyl phosphate phosphohydrolase (4NTPPH2), EC 3.1.3.1, 3.1.3.2, 3.1.3.41
   4-nitrophenyl phosphate(2-) + H2O => H+ + phosphate + 4-Hydroxynitrobenzene, p-Nitrophenol  (cytosol)
   Genes: SQO_RS18745

Ascorbate and aldarate metabolism
1. L-ascorbate 6-phosphate lactonase (ASCBPL), EC 3.1.1.-
   L-ascorbate-6-phosphate + H2O => 3-keto-L-gulonate-6-phosphate + H+  (cytosol)
   Genes: SQO_RS09900

Beta-alanine metabolism
1. Aspartate 1-Decarboxylase (ASP1DC), EC 4.1.1.11, 4.1.1.15
   L-aspartate + H+ => beta-alanine + CO2  (cytosol)
   Genes: 1157409.3.1787.peg

Biotin metabolism
1. biotin-carboxyl-carrier-protein:carbon-dioxide ligase (ADP-forming) (BTNCLi)
   Holocarboxylase (biotin covalent bound to Lys residue of apoC) + ATP + Bicarbonate => ADP + Carboxybiotin-carboxyl-carrier protein + H+ + phosphate  (cytosol)
   Genes: SQO_RS17830 and SQO_RS19985 and unknown gene and SQO_RS17820

Nucleotide sugar metabolism
1. Glucose-1-Phosphate Thymidylyltransferase (G1PTT), EC 2.7.7.24
   dTTP + D-Glucose 1-phosphate + H+ => dTDP-glucose(2-) + Diphosphate  (cytosol)
   Genes: SQO_RS15025
2. DTDPglucose 4, 6-Dehydratase (TDPGDH), EC 4.2.1.46
   dTDP-glucose(2-) => dTDP-4-dehydro-6-deoxy-alpha-D-glucose(2-) + H2O  (cytosol)
   Genes: SQO_RS14930 or SQO_RS15015

Heparan sulfate degradation
1. B-galactosidase (Lactulose) (GALASE_LACTL)
   H2O + Lactulose => D-Fructose + D-Galactose  (cytosol)
   Genes: 1157409.3.1781_15.peg or 1157409.3.2496_12.peg or 1157409.3.789_15.peg

tRNA Charging
1. glutamyl-tRNA reductase (GLUTRR), EC 1.2.1.70
   L-Glutamyl-tRNA(Glu) + H+ + NADPH => L-Glutamate 1-semialdehyde + NADP+ + tRNA (Glu)  (cytosol)
2. Glutamyl-tRNA synthetase (GLUTRS), EC 6.1.1.17
   ATP + L-glutamate + tRNA (Glu) => AMP + L-Glutamyl-tRNA(Glu) + Diphosphate  (cytosol)
   Genes: SQO_RS04345

Tetrahydrobiopterin metabolism
1. GTP Cyclohydrolase I (GTPCI), EC 3.5.4.16
   GTP + H2O => 7,8-dihydroneopterin 3-triphosphate(4-) + Formate + H+  (cytosol)
   Genes: 1157409.3.3095_1.peg

Miscellaneous
1. Carboxylic Acid Dissociation (H2CO3D), EC 4.2.1.1
   CO2 + H2O <=> H+ + Bicarbonate  (cytosol)

Selenoamino acid metabolism
1. Cystathionine Gamma-Lyase (HMR_7137), EC 4.4.1.1
   H2O + selenomethionine <=> 2-Oxobutanoate + Methaneselenol + Ammonium  (cytosol)
   Genes: 1157409.3.279.peg
2. Selenophosphate Synthase (SELNPS), EC 2.7.9.3
   ATP + H2O + Selenide => AMP + phosphate + Selenophosphate  (cytosol)
   Genes: SQO_RS16390

Biosynthesis of siderophore group nonribosomal peptides
1. isochorismatase (ICHORT), EC 3.3.2.1
   H2O + Isochorismate => 2,3-Dihydro-2,3-dihydroxybenzoate + Pyruvate  (cytosol)
   Genes: SQO_RS19310

Unassigned
1. Oxaloacetate Decarboxylase (OAADC), EC 1.1.1.38, 1.1.1.40, 4.1.1.-, 4.1.1.3
   H+ + Oxaloacetate => CO2 + Pyruvate  (cytosol)
   Genes: SQO_RS04065 or SQO_RS04105 or SQO_RS04100 or SQO_RS04060
2. ATP:(R)-Glycerate 3-Phosphotransferase Ec:2.7.1.31 (r0339)
   ATP + D-glycerate => 3-Phospho-D-glycerate + ADP + H+  (cytosol)
   Genes: SQO_RS16750

Oxidative phosphorylation
1. Inorganic Diphosphatase (PPA), EC 3.6.1.1
   H2O + Diphosphate => H+ + 2 phosphate  (cytosol)
   Genes: SQO_RS12250

Lipoate metabolism
1. RE1944 (RE1944C), EC 2.3.1.65
   ATP + Lipoate <=> lipoyl-AMP(1-) + Diphosphate  (cytosol)
   Genes: SQO_RS17185 or SQO_RS07545

Lipopolysaccharide biosynthesis
1. dTDP-4-dehydrorhamnose reductase, reversible (TDPDRRr), EC 1.1.1.133
   dTDP-4-dehydro-6-deoxy-L-mannose(2-) + H+ + NADPH <=> dTDP-L-rhamnose + NADP+  (cytosol)
   Genes: SQO_RS15010

Others
1. Peptide-methionine thioredoxin-disulfide S-oxidoreductase (TRDOXOX)
   H2O + Peptide-L-methionine + Oxidized thioredoxin <=> Peptide-L-methionine (R)-S-oxide + Reduced thioredoxin  (cytosol)
   Genes: SQO_RS19640

Sulfur metabolism
1. Thioredoxin reductase (EC 1.8.1.9) (TRDRr)
   H+ + NADPH + Oxidized thioredoxin <=> NADP+ + Reduced thioredoxin  (cytosol)
   Genes: SQO_RS10945 or SQO_RS17945